One subsystem of Lactobacillus brevis strain JK09-- (Tjmoutinho/Lactobacillus), a genome-scale metabolic model of Levilactobacillus brevis: 56 reactions and 35 genes.
The model file names no subsystems; reactions are grouped by the subsystem or pathway that their identifiers have in BiGG, VMH, KEGG or MetaCyc, so a group may be only a fragment of its pathway.

- H2O + ATP -> ADP + Phosphate + H+ in the cytosol. ATP phosphohydrolase (protein-secreting) (EC 3.6.1.15, 3.6.1.3, 3.6.1.5), encoded by 1580_._132_._peg_._2382 or 1580_._132_._peg_._602.
- H2O + cAMP <-> AMP + H+ in the cytosol. Adenosine 3',5'-phosphate 5'-nucleotidohydrolase (EC 3.1.4.17, 3.1.4.53), encoded by 1580_._132_._peg_._1523.
- H2O + Guanosine 3',5'-bis(diphosphate) -> PPi + GDP in the cytosol. guanosine-3',5'-bis(diphosphate) 3'-diphosphohydrolase (EC 3.1.7.2), encoded by 1580_._132_._peg_._836.
- ATP + AMP + H+ <-> 2 ADP in the cytosol. ATP:AMP phosphotransferase (EC 2.7.4.3), encoded by 1580_._132_._peg_._821.
- 5-Hydroxy-2-oxo-4-ureido-2,5-dihydro-1H-imidazole-5-carboxylate -> CO2 + (R)-Allantoin in the cytosol. rxn04457, no gene assigned.
- H2O + cGMP <-> H+ + GMP in the cytosol. Guanosine 3',5'-cyclic phosphate 5'-nucleotidohydrolase (EC 3.1.4.17, 3.1.4.35), encoded by 1580_._132_._peg_._1523.
- NADPH + 2 H+ + GMP -> NADP + NH3 + IMP in the cytosol. inosine-5'-phosphate:NADP+ oxidoreductase (aminating) (EC 1.6.6.8, 1.7.1.7), encoded by 1580_._132_._peg_._266.
- GTP + L-Aspartate + IMP -> Phosphate + GDP + 2 H+ + Adenylosuccinate in the cytosol. IMP:L-aspartate ligase (GDP-forming) (EC 6.3.4.4), encoded by 1580_._132_._peg_._265.
- Adenylosuccinate <-> AMP + Fumarate in the cytosol. N6-(1,2-dicarboxyethyl)AMP AMP-lyase (fumarate-forming) (EC 4.3.2.2), encoded by 1580_._132_._peg_._264 or 1580_._132_._peg_._264.
- SAICAR <-> H+ + Fumarate + AICAR in the cytosol. 1-(5'-Phosphoribosyl)-5-amino-4-(N-succinocarboxamide)-imidazole AMP-lyase (EC 4.3.2.2), encoded by 1580_._132_._peg_._264 or 1580_._132_._peg_._264.
- H2O + IMP -> Phosphate + Inosine in the cytosol. Inosine 5'-monophosphate phosphohydrolase (EC 3.1.3.5, 3.1.3.99), encoded by 1580_._132_._peg_._2269.
- Phosphate + Inosine <-> HYXN + Ribose 1-phosphate in the cytosol. inosine:phosphate alpha-D-ribosyltransferase (EC 2.4.2.1, 2.4.2.15), encoded by 1580_._132_._peg_._2192.
- PRPP + HYXN -> PPi + H+ + IMP in the cytosol. IMP:diphosphate phospho-D-ribosyltransferase (EC 2.4.2.8), encoded by 1580_._132_._peg_._969.
- H2O + NAD + IMP <-> NADH + H+ + XMP in the cytosol. IMP:NAD+ oxidoreductase (EC 1.1.1.205), encoded by 1580_._132_._peg_._1514.
- H2O + XMP -> Phosphate + Xanthosine in the cytosol. Xanthosine 5'-phosphate phosphohydrolase (EC 3.1.3.5), encoded by 1580_._132_._peg_._2269.
- H2O + Xanthosine <-> D-Ribose + XAN in the cytosol. Xanthosine ribohydrolase (EC 3.2.2.1, 3.2.2.8), encoded by 1580_._132_._peg_._2003 or 1580_._132_._peg_._739.
- H2O + Adenosine <-> D-Ribose + Adenine in the cytosol. Adenosine ribohydrolase (EC 3.2.2.1, 3.2.2.7, 3.2.2.8), encoded by 1580_._132_._peg_._2003 or 1580_._132_._peg_._739.
- H2O + Inosine <-> D-Ribose + HYXN in the cytosol. Inosine ribohydrolase (EC 3.2.2.1, 3.2.2.2, 3.2.2.8), encoded by 1580_._132_._peg_._2003 or 1580_._132_._peg_._739.
- H2O + Guanosine <-> D-Ribose + Guanine in the cytosol. Guanosine ribohydrolase (EC 3.2.2.1, 3.2.2.8), encoded by 1580_._132_._peg_._2003 or 1580_._132_._peg_._739.
- Phosphate + Guanosine <-> Guanine + Ribose 1-phosphate in the cytosol. guanosine:phosphate alpha-D-ribosyltransferase (EC 2.4.2.1, 2.4.2.15), encoded by 1580_._132_._peg_._2192.
- PRPP + Guanine -> PPi + H+ + GMP in the cytosol. GMP:diphosphate 5-phospho-alpha-D-ribosyltransferase (EC 2.4.2.22, 2.4.2.7, 2.4.2.8), encoded by 1580_._132_._peg_._969.
- H2O + GMP -> Phosphate + Guanosine in the cytosol. Guanosine 5'-monophosphate phosphohydrolase (EC 3.1.3.5), encoded by 1580_._132_._peg_._2269.
- ATP + H+ + GMP <-> ADP + GDP in the cytosol. ATP:GMP phosphotransferase (EC 2.7.4.8), encoded by 1580_._132_._peg_._2164 or 1580_._132_._peg_._2164.
- Phosphate + Deoxyguanosine <-> Guanine + deoxyribose-1-phosphate in the cytosol. Deoxyguanosine:orthophosphate ribosyltransferase (EC 2.4.2.1, 2.4.2.4), encoded by 1580_._132_._peg_._2192.
- H2O + H+ + Guanine -> NH3 + XAN in the cytosol. Guanine aminohydrolase (EC 3.5.4.3), encoded by 1580_._132_._peg_._659 or 1580_._132_._peg_._2490.
- PRPP + XAN -> PPi + H+ + XMP in the cytosol. XMP:pyrophosphate phosphoribosyltransferase (EC 2.4.2.22, 2.4.2.8), encoded by 1580_._132_._peg_._969 or 1580_._132_._peg_._2229.
- H2O + ATP + L-Glutamine + XMP -> PPi + AMP + L-Glutamate + 3 H+ + GMP in the cytosol. Xanthosine-5'-phosphate:L-glutamine amido-ligase (AMP-forming) (EC 6.3.5.2), no gene assigned.
- Phosphate + Xanthosine <-> XAN + Ribose 1-phosphate in the cytosol. Xanthosine:orthophosphate ribosyltransferase (EC 2.4.2.-, 2.4.2.1), encoded by 1580_._132_._peg_._2192.
- Phosphate + Adenosine <-> Adenine + Ribose 1-phosphate in the cytosol. Adenosine:phosphate alpha-D-ribosyltransferase (EC 2.4.2.1), encoded by 1580_._132_._peg_._2192.
- PRPP + Adenine -> PPi + AMP + H+ in the cytosol. AMP:diphosphate phospho-D-ribosyltransferase (EC 2.4.2.7, 2.4.2.8), encoded by 1580_._132_._peg_._1003.
- Phosphate + Deoxyadenosine <-> Adenine + deoxyribose-1-phosphate in the cytosol. Deoxyadenosine:orthophosphate ribosyltransferase (EC 2.4.2.1), encoded by 1580_._132_._peg_._2192.
- Phosphate + Deoxyinosine <-> HYXN + deoxyribose-1-phosphate in the cytosol. Deoxyinosine:orthophosphate ribosyltransferase (EC 2.4.2.1, 2.4.2.4), encoded by 1580_._132_._peg_._2192.
- Phosphate + Urate-3-ribonucleoside <-> Urate + Ribose 1-phosphate in the cytosol. urate-3-ribonucleoside:phosphate D-ribosyltransferase (EC 2.4.2.16), encoded by 1580_._132_._peg_._2190.
- ATP + GDP <-> ADP + GTP in the cytosol. ATP:GDP phosphotransferase (EC 2.7.4.6), encoded by 1580_._132_._peg_._1013.
- H2O + AMP -> Phosphate + Adenosine in the cytosol. Adenosine 5'-monophosphate phosphohydrolase (EC 3.1.3.5), encoded by 1580_._132_._peg_._2269.
- ATP + Adenosine <-> ADP + AMP + H+ in the cytosol. ATP:adenosine 5'-phosphotransferase (EC 2.7.1.20, 2.7.1.74), encoded by 1580_._132_._peg_._662.
- H2O + H+ + Adenosine -> NH3 + Inosine in the cytosol. Adenosine aminohydrolase (EC 3.5.4.4), encoded by 1580_._132_._peg_._2490.
- ATP + IDP <-> ADP + ITP in the cytosol. ATP:IDP phosphotransferase (EC 2.7.4.6), encoded by 1580_._132_._peg_._1013.
- H2O + ADPribose -> AMP + 2 H+ + ribose-5-phosphate in the cytosol. ADPribose ribophosphohydrolase (EC 3.6.1.-, 3.6.1.13, 3.6.1.21), encoded by 1580_._132_._peg_._1135.
- H2O + Ureidoglycine <-> NH3 + Ureidoglycolate in the cytosol. Ureidoglycine aminohydrolase (EC 3.5.3.-, 3.5.3.26), encoded by 1580_._132_._peg_._1955 or 1580_._132_._peg_._1957.
- ADP + trdrd -> H2O + dADP + trdox in the cytosol. 2'-Deoxyadenosine 5'-diphosphate:oxidized-thioredoxin 2'-oxidoreductase (EC 1.17.4.1), encoded by 1580_._132_._peg_._2117 and 1580_._132_._peg_._2118 and 1580_._132_._peg_._493.
- ATP + H+ + dAMP <-> ADP + dADP in the cytosol. ATP:dAMP phosphotransferase (EC 2.7.4.11, 2.7.4.3), encoded by 1580_._132_._peg_._821.
- ATP + dADP <-> ADP + dATP in the cytosol. ATP:dADP phosphotransferase (EC 2.7.4.6), encoded by 1580_._132_._peg_._1013.
- ATP + GTP <-> AMP + 2 H+ + Guanosine 5'-triphosphate,3'-diphosphate in the cytosol. ATP:GTP 3'-diphosphotransferase (EC 2.7.6.5), encoded by 1580_._132_._peg_._836 or (1580_._132_._peg_._1101 or 1580_._132_._peg_._1409).
- H2O + 2',3'-Cyclic AMP -> H+ + 3'-AMP in the cytosol. 2',3'-Cyclic AMP 3'-nucleotidohydrolase (EC 3.1.4.16), encoded by 1580_._132_._peg_._2006.
- H2O + 2',3'-Cyclic GMP -> H+ + Gp in the cytosol. 2',3'-Cyclic GMP 3'-nucleotidohydrolase (EC 3.1.4.16), encoded by 1580_._132_._peg_._2006.
- GDP + trdrd -> H2O + dGDP + trdox in the cytosol. 2'-Deoxyguanosine 5'-diphosphate:oxidized-thioredoxin 2'-oxidoreductase (EC 1.17.4.1), encoded by 1580_._132_._peg_._2117 and 1580_._132_._peg_._2118 and 1580_._132_._peg_._493.
- ATP + H+ + dGMP <-> ADP + dGDP in the cytosol. ATP:(d)GMP phosphotransferase (EC 2.7.4.12, 2.7.4.8), encoded by 1580_._132_._peg_._2164 or 1580_._132_._peg_._2164.
- ATP + dGDP <-> ADP + dGTP in the cytosol. ATP:dGDP phosphotransferase (EC 2.7.4.6), encoded by 1580_._132_._peg_._1013.
- ATP + CO2 + NH3 <-> ADP + 2 H+ + Carbamoylphosphate in the cytosol. ATP:carbamate phosphotransferase (EC 2.7.2.2), encoded by 1580_._132_._peg_._1956 or 1580_._132_._peg_._712.
- H2O + 2 H+ + 5-Ureido-4-imidazole carboxylate <-> CO2 + NH3 + 5-Amino-4-imidazole carboxylate in the cytosol. rxn03323 (EC 3.5.3.-), encoded by 1580_._132_._peg_._1955 or 1580_._132_._peg_._1957.
- H2O + dGMP -> Phosphate + Deoxyguanosine in the cytosol. 2'-Deoxyguanosine 5'-monophosphate phosphohydrolase (EC 3.1.3.5), encoded by 1580_._132_._peg_._2269.
- ATP + Deoxyguanosine <-> ADP + H+ + dGMP in the cytosol. ATP:deoxyguanosine 5'-phosphotransferase (EC 2.7.1.113), encoded by ((1580_._132_._peg_._1202 or 1580_._132_._peg_._1759) and (1580_._132_._peg_._1202 or 1580_._132_._peg_._1759)) or (1580_._132_._peg_._1202 or 1580_._132_._peg_._1759).
- ATP + Deoxyadenosine <-> ADP + H+ + dAMP in the cytosol. ATP:deoxyadenosine 5'-phosphotransferase (EC 2.7.1.76), encoded by (1580_._132_._peg_._1202 or 1580_._132_._peg_._1759) and (1580_._132_._peg_._1202 or 1580_._132_._peg_._1759).
- H2O + dAMP -> Phosphate + Deoxyadenosine in the cytosol. 2'-Deoxyadenosine 5'-monophosphate phosphohydrolase (EC 3.1.3.5), encoded by 1580_._132_._peg_._2269.
- H2O + H+ + Deoxyadenosine -> NH3 + Deoxyinosine in the cytosol. Deoxyadenosine aminohydrolase (EC 3.5.4.4), encoded by 1580_._132_._peg_._2490.

Subsystem: Purine metabolism